AGORA2 Roseburia inulinivorans DSM 16841: Butanoate metabolism
Organism: Roseburia inulinivorans DSM 16841
6 reactions and 3 genes.

1. acyl-CoA dehydrogenase (butanoyl-CoA)
   crotonoyl-CoA(4-) + H+ + NADH → Butanoyl-CoA + NAD+  (cytosol)
   Genes: 622312.4.peg.3629 or 622312.4.peg.99

2. Butyryl-CoA:acetate CoA-transferase, EC 2.8.3.8
   Acetate + Butanoyl-CoA → Acetyl-CoA + Butyrate  (cytosol)

3. Conversion of crotonoyl-CoA to butyryl-CoA by Bcd-Etf complex
   crotonoyl-CoA(4-) + Oxidized ferredoxin + 2 H+ + 2 NADH ⇌ Butanoyl-CoA + Reduced ferredoxin + 2 NAD+  (cytosol)

4. Ferredoxin:NAD oxidoreductase, generating a proton motive force, EC 1.18.1.3
   Reduced ferredoxin [cytosol] + NAD+ [cytosol] ⇌ Oxidized ferredoxin [cytosol] + H+ [extracellular space] + NADH [cytosol]

5. acetoacetyl-CoA reductase reversible
   Acetoacetyl-CoA + H+ + NADPH → (S)-3-hydroxybutanoyl-CoA(4-) + NADP+  (cytosol)
   Genes: 622312.4.peg.3630

6. (S)-3-Hydroxybutanoyl-coa[c] 3-epimerase, EC 5.1.2.3
   (S)-3-hydroxybutanoyl-CoA(4-) ⇌ (R)-3-hydroxybutanoyl-CoA(4-)  (cytosol)